Fatty acid oxidation in Escherichia coli PA25
Subsystem of AGORA2 Escherichia coli PA25, a genome-scale metabolic model of Escherichia coli PA25, version 2.01. It holds 10 reactions and 10 genes.

- Acetyl-CoA + Butanoyl-CoA <-> 3-Oxohexanoyl-CoA + Coenzyme A in the cytosol. acetyl-CoA C-acyltransferase (butanoyl-CoA) (r) (EC 2.3.1.16), encoded by (ECPA25_RS11555 or ECPA25_RS03745) or (ECPA25_RS08930 or ECPA25_RS03745 or ECPA25_RS11555).
- Acetyl-CoA + Hexanoyl-CoA (n-C6:0CoA) <-> 3-Oxooctanoyl-CoA + Coenzyme A in the cytosol. acetyl-CoA C-acyltransferase (hexanoyl-CoA) (r) (EC 2.3.1.16), encoded by ECPA25_RS03745 or ECPA25_RS11555.
- Acetyl-CoA + Octanoyl-CoA (n-C8:0CoA) <-> 3-Oxodecanoyl-CoA + Coenzyme A in the cytosol. acetyl-CoA C-acyltransferase (octanoyl-CoA) (r) (EC 2.3.1.16), encoded by ECPA25_RS03745 or ECPA25_RS11555.
- Acetyl-CoA + Decanoyl-CoA (n-C10:0CoA) <-> 3-Oxododecanoyl-CoA + Coenzyme A in the cytosol. acetyl-CoA C-acyltransferase (decanoyl-CoA) (r) (EC 2.3.1.16), encoded by ECPA25_RS03745 or ECPA25_RS11555.
- Acetyl-CoA + Dodecanoyl-CoA (n-C12:0CoA) <-> 3-Oxotetradecanoyl-CoA + Coenzyme A in the cytosol. acetyl-CoA C-acyltransferase (dodecanoyl-CoA) (r) (EC 2.3.1.16), encoded by ECPA25_RS11555 or ECPA25_RS03745.
- Acetyl-CoA + Tetradecanoyl-CoA (n-C14:0CoA) <-> 3-oxopalmitoyl-CoA(4-) + Coenzyme A in the cytosol. acetyl-CoA C-acyltransferase (tetradecanoyl-CoA) (r) (EC 2.3.1.16), encoded by ECPA25_RS11555 or ECPA25_RS03745.
- acyl carrier protein + Acetyl-CoA <-> Acetyl-ACP + Coenzyme A in the cytosol. Acetyl Coenzyme A Acp Transacylase (EC 2.3.1.38), encoded by ECPA25_RS19270 and (ECPA25_RS19250 or ECPA25_RS20025).
- gamma-butyrobetainyl-CoA + Nicotinamide adenine dinucleotide <-> crotonobetainyl-CoA + proton + Nicotinamide adenine dinucleotide - reduced in the cytosol. Butyrobetainyl-CoA conversion to crotonobetainyl-CoA, no gene assigned.
- L-Carnitine + crotonobetainyl-CoA <-> L-Carnitinyl-CoA + crotonobetaine in the cytosol. crotonobetainyl-CoA: carnitine CoA transferase (EC 2.8.3.21), encoded by ECPA25_RS00795.
- acyl carrier protein + Malonyl-CoA <-> Coenzyme A + Malonyl-[acyl-carrier protein] in the cytosol. Malonyl Coenzyme A-Acp Transacylase (EC 2.3.1.85), encoded by ECPA25_RS19265 or ECPA25_RS29655 or ECPA25_RS20020.

Genes: ECPA25_RS11555, ECPA25_RS03745, ECPA25_RS08930, ECPA25_RS19270, ECPA25_RS19250, ECPA25_RS20025, ECPA25_RS00795, ECPA25_RS19265, ECPA25_RS29655, ECPA25_RS20020